One subsystem of universal_model_io (krotlkpt/D_glgC_FBA), a genome-scale metabolic model of an organism or community that the file does not name: 24 reactions.
The model file names no subsystems; reactions are grouped by the subsystem or pathway that their identifiers have in BiGG, VMH, KEGG or MetaCyc, so a group may be only a fragment of its pathway.

reaction | equation | compartment | EC | gene rule | PMID
1,3-propanediol dehydrogenase | 3-Hydroxypropanal + H+ + NADH -> 1,3-Propanediol + NAD+ | cytosol | 1.1.1.202 | - | -
Inositol 2-dehydrogenase | Myo-Inositol + NAD+ -> 2-Inosose + H+ + NADH | cytosol | 1.1.1.18 | - | -
Gamma-hydroxybutyrate dehydrogenase (NADPH) | H+ + NADPH + Succinic semialdehyde -> Gamma-hydroxybutyrate + NADP+ | cytosol | 1.1.1.-, 1.1.1. | - | -
3-oxoacid CoA-transferase (Succinyl-CoA: 4-hydroxybutanoate) | Gamma-hydroxybutyrate + Succinyl-CoA -> 4-Hydroxybutanoyl-CoA + Succinate | cytosol | - | - | -
Fumarate reductase / succinate dehydrogenase (irreversible) (periplasmic, membrane potential dissipating) | 2 H+ [compartment p] + Menaquinone 8 [cytosol] + Succinate [cytosol] -> Fumarate [cytosol] + 2 H+ [cytosol] + Menaquinol 8 [cytosol] | several | - | - | -
Isobutyryl-CoA mutase | Butanoyl-CoA -> Isobutyryl-CoA | cytosol | 5.4.99.13 | - | -
2-ketoglutarate ferredoxin oxidoreductase | 2-Oxoglutarate + CoA + Ferredoxin (oxidized form 4:2) -> CO2 + Ferredoxin (reduced form 4:2) + H+ + Succinyl-CoA | cytosol | - | - | -
3-oxoacid CoA-transferase (Succinyl-CoA: acetoacetate) | Acetoacetate + Succinyl-CoA -> Acetoacetyl-CoA + Succinate | cytosol | 2.8.3.5 | - | -
Vinylacetyl-CoA Delta-isomerase | Vinylacetyl-CoA -> Crotonoyl-CoA | cytosol | 5.3.3.3 | - | -
2PGK | D-Glycerate 2-phosphate + ATP C10H12N5O13P3 -> 2 3 Disphospho D glycerate C3H3O10P2 + ADP C10H12N5O10P2 + H+ | cytosol | 2.7.2.- | - | -
CDPGS | 2 3 Disphospho D glycerate C3H3O10P2 + ATP C10H12N5O13P3 + H+ -> ADP C10H12N5O10P2 + Cyclic 2,3-bisphospho-D-glycerate + Phosphate | cytosol | 4.6.1.- | - | -
CDPGH | Cyclic 2,3-bisphospho-D-glycerate + H2O -> 2 3 Disphospho D glycerate C3H3O10P2 + 2 H+ | cytosol | - | - | -
Oxidative decarboxylation of acetolacate chemical | (S)-2-Acetolactate + H+ + 0.5 O2 -> CO2 + Diacetyl C4H6O2 + H2O | cytosol | - | - | -
Glycerol-3-phosphate dehydrogenase (FAD) | FAD + Glycerol 3-phosphate -> Dihydroxyacetone phosphate + FADH2 | cytosol | 1.1.5.3, 1.1.99.5 | - | -
Pyruvate,phosphate dikinase. | ATP C10H12N5O13P3 + Phosphate + Pyruvate -> AMP C10H12N5O7P + H+ + Phosphoenolpyruvate + Diphosphate | cytosol | 2.7.9.1 | - | -
Mercury(II) reductase | Mercury charged 2 Hg + NADPH -> H+ + Mercury (uncharged) + NADP+ | cytosol | - | - | -
Pyruvate synthase | CoA + Ferredoxin (oxidized form 4:2) + Pyruvate -> Acetyl-CoA + CO2 + Ferredoxin (reduced form 4:2) + H+ | cytosol | - | - | -
Ribulose-bisphosphate carboxylase | CO2 + H2O + D-Ribulose 1,5-bisphosphate -> 2 3-Phospho-D-glycerate + 2 H+ | cytosol | 4.1.1.39 | - | -
ALCD20y | 2-Propanol + NADP+ -> Acetone + H+ + NADPH | cytosol | 1.1.1.80 | - | -
G6PDH3 | Coenzyme ferredoxin 420-2 (oxidized) + D-Glucose 6-phosphate -> 6-phospho-D-glucono-1,5-lactone + Coenzyme ferredoxin 420-2 (reduced) | cytosol | - | - | -
HSPMS | 2 Putrescine -> Sym-Homospermidine + Ammonium | cytosol | 2.5.1.44 | - | -
POR2 | CoA + 2 Ferredoxin (oxidized) 2[4Fe-4S] + Pyruvate -> Acetyl-CoA + CO2 + 2 Ferredoxin (reduced) 2[4Fe-4S] + H+ | cytosol | - | - | -
POR3 | 2-Oxobutanoate + CoA + 2 Ferredoxin (oxidized) 2[4Fe-4S] -> CO2 + 2 Ferredoxin (reduced) 2[4Fe-4S] + H+ + Propanoyl-CoA | cytosol | - | - | -
VOR | 3-Methyl-2-oxobutanoate + CoA + 2 Ferredoxin (oxidized) 2[4Fe-4S] -> CO2 + 2 Ferredoxin (reduced) 2[4Fe-4S] + H+ + Isobutyryl-CoA | cytosol | - | - | -

Subsystem: Central Metabolism